One subsystem of 1293598.4 (emmamglass/ProbioticsAndWomensHealth), a genome-scale metabolic model of Lacticaseibacillus saniviri JCM 17471 = DSM 24301: 3 reactions and 3 genes.
The model file names no subsystems; reactions are grouped by the subsystem or pathway that their identifiers have in BiGG, VMH, KEGG or MetaCyc, so a group may be only a fragment of its pathway.
Identifiers like rhj:HZY79_12550 are KEGG genes, often of other species, which seem to stand in for this genome's matching genes.

reaction | equation | compartment | EC | gene rule | PMID
NAD-dependent threonine 4-phosphate dehydrogenase | 4-(Phosphonooxy)-threonine + NAD <-> 2-Amino-3-oxo-4-phosphonooxybutyrate + NADH + H+ | cytosol | 1.1.1.262 | rhj:HZY79_12550 | -
rxn05116 | H+ + 2-Amino-3-oxo-4-phosphonooxybutyrate -> 3-Amino-2-oxopropyl phosphate + CO2 | cytosol | - | rhj:HZY79_12550 | -
PYRIDOXINE-4-DEHYDROGENASE-RXN | Pyridoxol + NADP <-> Pyridoxal + NADPH + H+ | cytosol | 1.1.1.65 | mup:A0256_12460 or rru:Rru_A1059 | -

Subsystem: Vitamin B6 metabolism